Cardiolipin Biosynthesis CL(11:0/11:0/12:0/i-20:0) (SMP0182479)

Organism: Homo sapiens
Category: Metabolite Pathway / Metabolic

Description:
Cardiolipin (CL) is an important component of the inner mitochondrial membrane where it constitutes about 20% of the total lipid composition. It is essential for the optimal function of numerous enzymes that are involved in mitochondrial energy metabolism (Wikipedia). Cardiolipin biosynthesis occurs mainly in the mitochondria, but there also exists an alternative synthesis route for CDP-diacylglycerol that takes place in the endoplasmic reticulum. This second route may supplement this pathway. All membrane-localized enzymes are coloured dark green in the image. First, dihydroxyacetone phosphate (or glycerone phosphate) from glycolysis is used by the cytosolic enzyme glycerol-3-phosphate dehydrogenase [NAD(+)] to synthesize sn-glycerol 3-phosphate. Second, the mitochondrial outer membrane enzyme glycerol-3-phosphate acyltransferase esterifies an acyl-group to the sn-1 position of sn-glycerol 3-phosphate to form 1-acyl-sn-glycerol 3-phosphate (lysophosphatidic acid or LPA). Third, the enzyme 1-acyl-sn-glycerol-3-phosphate acyltransferase converts LPA into phosphatidic acid (PA or 1,2-diacyl-sn-glycerol 3-phosphate) by esterifying an acyl-group to the sn-2 position of the glycerol backbone. PA is then transferred to the inner mitochondrial membrane to continue cardiolipin synthesis. Fourth, magnesium-dependent phosphatidate cytidylyltransferase catalyzes the conversion of PA into CDP-diacylglycerol. Fifth, CDP-diacylglycerol--glycerol-3-phosphate 3-phosphatidyltransferase synthesizes phosphatidylglycerophosphate (PGP). Sixth, phosphatidylglycerophosphatase and protein-tyrosine phosphatase dephosphorylates PGP to form phosphatidylglycerol (PG). Last, cardiolipin synthase catalyzes the synthesis of cardiolipin by transferring a phosphatidyl group from a second CDP-diacylglycerol to PG. It requires a divalent metal cation cofactor.

Reactions among these elements:
1. Dihydroxyacetone phosphate + NADH => Glycerol 3-phosphate + NAD; catalyst: Glycerol-3-phosphate dehydrogenase [NAD(+)], cytoplasmic (GPD1)

Proteins:
Glycerol-3-phosphate dehydrogenase [NAD(+)], cytoplasmic (GPD1, P21695); 1-Acyl-sn-glycerol-3-phosphate acyltransferase epsilon (AGPAT5, Q9NUQ2); Phosphatidate cytidylyltransferase 2 (CDS2, O95674); CDP-diacylglycerol--glycerol-3-phosphate 3-phosphatidyltransferase, mitochondrial (PGS1, Q32NB8); Phosphatidylglycerophosphatase and protein-tyrosine phosphatase 1 (PTPMT1, Q8WUK0); Cardiolipin synthase (CRLS1, Q9UJA2); Glycerol-3-phosphate acyltransferase

Genes in the diagram:
GPAM

Metabolites:
Coenzyme A; Cytidine monophosphate; Cytidine triphosphate; Dihydroxyacetone phosphate; Glycerol 3-phosphate; Hydrogen Ion; NAD; NADH; PG(16:0/16:0); Phosphate; Pyrophosphate; Undecanoyl-CoA; Water

References:
PMID 16678169, PMID 21173190, PMID 22409430, PMID 18238778, PMID 16460752, PMID 24549054, PMID 7772607, PMID 14702039, PMID 17974005